AGORA2 Campylobacter jejuni subsp jejuni 2008 831: Glyoxylate and dicarboxylate metabolism
Organism: Campylobacter jejuni subsp jejuni 2008 831
7 reactions and 8 genes.

- Formate + NAD+ => CO2 + NADH in the cytosol. Formate Dehydrogenase (EC 1.2.1.2), encoded by CJE161_RS04390.
- Formamide <=> hydrogen cyanide + H2O in the cytosol. Formamide hydro-lyase, encoded by CJE161_RS05940 or CJE161_RS05945.
- glycolaldehyde + H2O + NAD+ <=> glycolate + 2 H+ + NADH in the cytosol. Glycolaldehyde dehydrogenase (EC 1.2.1.21), encoded by CJE161_RS05910.
- glycolate + O2 => glyoxylate + Hydrogen peroxide in the cytosol. Glycolate oxidase (EC 1.1.3.15), encoded by CJE161_RS07680.
- glyoxylate + H2O + NAD+ => 2 H+ + NADH + oxalate(2-) in the cytosol. Glyoxylate Oxidase, encoded by WP_002888147.1.
- CoA + glyoxylate + NADP+ <=> NADPH + oxalyl-CoA in the cytosol. Glyoxylate:NADP+ oxidoreductase (CoA-oxalylating), encoded by WP_002803271.1 or WP_002904257.1.
- O2 + (S)-2-Hydroxy acid <=> 2-Oxocarboxylate + Hydrogen peroxide in the cytosol. (S)-2-Hydroxy-acid:oxygen 2-oxidoreductase, encoded by CJE161_RS07680.

Genes: CJE161_RS04390, CJE161_RS05940, CJE161_RS05945, CJE161_RS05910, WP_002888147.1, WP_002803271.1, WP_002904257.1, CJE161_RS07680